Pathway: Biosynthesis of various siderophores - Staphylococcus aureus subsp. aureus M013 (CA-MRSA)
KEGG pathway suu00975
Organism: Staphylococcus aureus subsp. aureus M013 (CA-MRSA) (Prokaryotes > Bacteria > Bacilli > Staphylococcus)
Projected from a reference pathway through KEGG orthologs, so not all of it need apply to this organism.
Only part of this genome's gene assignments is listed here.
Class: Metabolism > Biosynthesis of other secondary metabolites

Staphyloferrin B biosynthesis, L-serine => staphyloferrin B (module M00875, complete in this genome)
(1) L-Serine => O-Phospho-L-serine. ATP + L-Serine <=> ADP + O-Phospho-L-serine (R12344, EC 2.7.1.225). Catalysed by L-serine kinase (ATP) / ParB family transcriptional regulator, heme-responsive regulator: sbnI (M013TW_0114).
(2) O-Phospho-L-serine => N-[(2S)-2-Amino-2-carboxyethyl]-L-glutamate. O-Phospho-L-serine + L-Glutamate <=> N-[(2S)-2-Amino-2-carboxyethyl]-L-glutamate + Orthophosphate (R11705, EC 2.5.1.140). Catalysed by N-(2-amino-2-carboxyethyl)-L-glutamate synthase: sbnA (M013TW_0106).
(3) N-[(2S)-2-Amino-2-carboxyethyl]-L-glutamate => L-2,3-Diaminopropanoate. N-[(2S)-2-Amino-2-carboxyethyl]-L-glutamate + NAD+ + H2O <=> 2-Oxoglutarate + L-2,3-Diaminopropanoate + NADH + H+ (R11655, EC 1.5.1.51). Catalysed by N-[(2S)-2-amino-2-carboxyethyl]-L-glutamate dehydrogenase: sbnB (M013TW_0107).
(4) L-2,3-Diaminopropanoate + Citrate => 2-[(L-Alanin-3-ylcarbamoyl)methyl]-2-hydroxybutanedioate. ATP + L-2,3-Diaminopropanoate + Citrate <=> AMP + Diphosphate + 2-[(L-Alanin-3-ylcarbamoyl)methyl]-2-hydroxybutanedioate (R12308, EC 6.3.2.54). Catalysed by L-2,3-diaminopropanoate---citrate ligase: sbnE (M013TW_0110).
(5) 2-[(L-Alanin-3-ylcarbamoyl)methyl]-2-hydroxybutanedioate => 2-[(2-Aminoethylcarbamoyl)methyl]-2-hydroxybutanedioate. 2-[(L-Alanin-3-ylcarbamoyl)methyl]-2-hydroxybutanedioate <=> 2-[(2-Aminoethylcarbamoyl)methyl]-2-hydroxybutanedioate + CO2 (R12309, EC 4.1.1.117). Catalysed by 2-[(L-alanin-3-ylcarbamoyl)methyl]-2-hydroxybutanedioate decarboxylase: sbnH (M013TW_0113).
(6) 2-[(2-Aminoethylcarbamoyl)methyl]-2-hydroxybutanedioate => 2-[(L-Alanin-3-ylcarbamoyl)methyl]-3-(2-aminoethylcarbamoyl)-2-hydroxypropanoate. ATP + 2-[(2-Aminoethylcarbamoyl)methyl]-2-hydroxybutanedioate + L-2,3-Diaminopropanoate <=> AMP + Diphosphate + 2-[(L-Alanin-3-ylcarbamoyl)methyl]-3-(2-aminoethylcarbamoyl)-2-hydroxypropanoate (R12311, EC 6.3.2.55). Catalysed by 2-[(L-alanin-3-ylcarbamoyl)methyl]-3-(2-aminoethylcarbamoyl)-2-hydroxypropanoate/diaminobutyryl-citryl-ethanolamine synthase: sbnF (M013TW_0111).
(7) 2-[(L-Alanin-3-ylcarbamoyl)methyl]-3-(2-aminoethylcarbamoyl)-2-hydroxypropanoate => Staphyloferrin B. ATP + 2-[(L-Alanin-3-ylcarbamoyl)methyl]-3-(2-aminoethylcarbamoyl)-2-hydroxypropanoate + 2-Oxoglutarate <=> AMP + Diphosphate + Staphyloferrin B (R12312, EC 6.3.2.56). Catalysed by staphyloferrin B/achromobactin synthase: sbnC (M013TW_0108).

Staphyloferrin A biosynthesis, L-ornithine => staphyloferrin A (module M00876, complete in this genome)
(1) L-Ornithine <=> D-Ornithine (R00672, EC 5.1.1.12). Catalysed by ornithine racemase: sfaC (M013TW_2144).
(2) D-Ornithine + Citrate => N5-Citryl-D-ornithine. D-Ornithine + Citrate + ATP <=> N5-Citryl-D-ornithine + AMP + Diphosphate (R12353, EC 6.3.2.58). Catalysed by D-ornithine---citrate ligase: sfaD (M013TW_2147).
(3) N5-Citryl-D-ornithine + Citrate => Staphyloferrin A. N5-Citryl-D-ornithine + Citrate + ATP <=> Staphyloferrin A + AMP + Diphosphate (R12354, EC 6.3.2.57). Catalysed by staphyloferrin A synthase: sfaB (M013TW_2145).

Modules complete in this genome
- Staphyloferrin B biosynthesis, L-serine => staphyloferrin B (M00875)
- Staphyloferrin A biosynthesis, L-ornithine => staphyloferrin A (M00876)
